Pathway: Sulfur cycle - Lactobacillus gallinarum
KEGG pathway lgl01320
Organism: Lactobacillus gallinarum (Prokaryotes > Bacteria > Bacilli > Lactobacillus)
Derived from the reference map by orthology, which does not show that the pathway is active here.
Class: Pathway map

Reactions
- Hydrogen sulfide => L-Cysteine. O-Acetyl-L-serine + Hydrogen sulfide <=> L-Cysteine + Acetate (R00897, EC 2.5.1.47). Catalysed by cysteine synthase: AO203_04585, AO203_09900.

Modules complete in this genome
- Cysteine biosynthesis, serine => cysteine (M00021)
